Pathway: C5-Branched dibasic acid metabolism - Synechocystis sp. PCC 6714
KEGG pathway syj00660
Organism: Synechocystis sp. PCC 6714 (Prokaryotes > Bacteria > Cyanobacteriota > Synechocystis)
Genes are placed on KEGG's reference pathway by orthology. The organism may not use every step.
Class: Metabolism > Carbohydrate metabolism

Isoleucine biosynthesis, pyruvate => 2-oxobutanoate (module M00535, partly present)
Step 1: Pyruvate => (R)-2-Methylmalate. Reaction R07399. No gene is listed for this step.
Step 2: (R)-2-Methylmalate <=> 2-Methylmaleate. (R)-2-Methylmalate <=> 2-Methylmaleate + H2O (R03896, EC 4.2.1.35). Catalysed by 3-isopropylmalate/(R)-2-methylmalate dehydratase large subunit: leuC (D082_10860); 3-isopropylmalate/(R)-2-methylmalate dehydratase small subunit: leuD (D082_14940).
Step 3: 2-Methylmaleate <=> D-erythro-3-Methylmalate. 2-Methylmaleate + H2O <=> D-erythro-3-Methylmalate (R03898, EC 4.2.1.35). Catalysed by 3-isopropylmalate/(R)-2-methylmalate dehydratase large subunit: leuC; 3-isopropylmalate/(R)-2-methylmalate dehydratase small subunit: leuD.
Step 4: D-erythro-3-Methylmalate <=> 2-Oxobutanoate. 2-Oxobutanoate + CO2 + NADH + H+ <=> D-erythro-3-Methylmalate + NAD+ (R00994, EC 1.1.1.85). Catalysed by 3-isopropylmalate dehydrogenase: leuB (D082_13910).

Further reactions
* Pyruvate => (S)-2-Acetolactate. (S)-2-Acetolactate + CO2 <=> 2 Pyruvate (R00226, EC 2.2.1.6). Catalysed by acetolactate synthase I/II/III large subunit: ilvB (D082_00590), ilvG (D082_32660); acetolactate synthase I/III small subunit: ilvN (D082_07620).
* Itaconate <=> Itaconyl-CoA. ATP + Itaconate + CoA <=> ADP + Orthophosphate + Itaconyl-CoA (R02404, EC 6.2.1.5). Catalysed by succinyl-CoA synthetase alpha subunit: sucD (D082_18740); succinyl-CoA synthetase beta subunit: sucC (D082_07140).
